Aminoacyl-tRNA biosynthesis - Pseudomonas aeruginosa MTB-1
KEGG pathway paem00970
Organism: Pseudomonas aeruginosa MTB-1 (Prokaryotes > Bacteria > other Gammaproteobacteria > Pseudomonas)
Projected from a reference pathway through KEGG orthologs, so not all of it need apply to this organism.
Class: Genetic Information Processing > Translation

[Reactions]
* L-Asparaginyl-tRNA(Asn) => L-Aspartyl-tRNA(Asn). L-Asparaginyl-tRNA(Asn) + L-Glutamate + Orthophosphate + ADP <=> L-Aspartyl-tRNA(Asn) + L-Glutamine + ATP + H2O (R04212, EC 6.3.5.6). Catalysed by aspartyl-tRNA(Asn)/glutamyl-tRNA(Gln) amidotransferase subunit A: U769_24105; aspartyl-tRNA(Asn)/glutamyl-tRNA(Gln) amidotransferase subunit B: gatB (U769_24110); aspartyl-tRNA(Asn)/glutamyl-tRNA(Gln) amidotransferase subunit C: U769_24100.
* Glutaminyl-tRNA => L-Glutamyl-tRNA(Gln). Glutaminyl-tRNA + L-Glutamate + Orthophosphate + ADP <=> L-Glutamyl-tRNA(Gln) + L-Glutamine + ATP + H2O (R03905, EC 6.3.5.7). Catalysed by aspartyl-tRNA(Asn)/glutamyl-tRNA(Gln) amidotransferase subunit A: U769_24105; aspartyl-tRNA(Asn)/glutamyl-tRNA(Gln) amidotransferase subunit B: gatB; aspartyl-tRNA(Asn)/glutamyl-tRNA(Gln) amidotransferase subunit C: U769_24100.
* L-Glutamate => L-Glutamyl-tRNA(Glu). tRNA(Glu) + L-Glutamate + ATP <=> L-Glutamyl-tRNA(Glu) + Diphosphate + AMP (R05578, EC 6.1.1.17). Catalysed by glutamyl-tRNA synthetase: U769_09210.

[Other genes on the map]
* U769_03415: tRNA-Ala [K14218]
* U769_09215: tRNA-Ala [K14218]
* U769_09225: tRNA-Ala [K14218]
* U769_23060: tRNA-Ala [K14218]
* U769_25760: tRNA-Ala [K14218]
* U769_29515: tRNA-Ala [K14218]
* U769_01355: tRNA-Arg [K14219]
* U769_07965: tRNA-Arg [K14219]
* U769_16725: tRNA-Arg [K14219]
* U769_21270: tRNA-Arg [K14219]
* U769_21275: tRNA-Arg [K14219]
* U769_25095: tRNA-Arg [K14219]
* U769_09180: tRNA-Asn [K14220]
* U769_24885: tRNA-Asn [K14220]
* U769_08555: tRNA-Asp [K14221]
* U769_09435: tRNA-Asp [K14221]
* U769_09440: tRNA-Asp [K14221]
* U769_16655: tRNA-Asp [K14221]
* U769_12280: tRNA-Cys [K14222]
* U769_25560: tRNA-Gln [K14223]
* U769_09220: tRNA-Glu [K14224]
* U769_09230: tRNA-Glu [K14224]
* U769_10860: tRNA-Glu [K14224]
* U769_03450: tRNA-Gly [K14225]
* U769_10865: tRNA-Gly [K14225]
* U769_10870: tRNA-Gly [K14225]
* U769_12260: tRNA-Gly [K14225]
* U769_22530: tRNA-Gly [K14225]
* U769_16710: tRNA-His [K14226]
* U769_16720: tRNA-His [K14226]
* U769_03410: tRNA-Ile [K14227]
* U769_23065: tRNA-Ile [K14227]
* U769_25765: tRNA-Ile [K14227]
* U769_29520: tRNA-Ile [K14227]
* U769_05745: tRNA-Leu [K14228]
* U769_12345: tRNA-Leu [K14228]
* U769_16715: tRNA-Leu [K14228]
* U769_26070: tRNA-Leu [K14228]
* U769_27055: tRNA-Leu [K14228]
* U769_27060: tRNA-Leu [K14228]
* U769_20895: tRNA-Lys [K14229]
* U769_24875: tRNA-Lys [K14229]
* U769_02940: tRNA-Met [K14230]
* U769_21180: tRNA-Met [K14230]
* U769_25585: tRNA-Met [K14230]
* U769_26065: tRNA-Met [K14230]
* U769_28120: tRNA-Phe [K14231]
* U769_09770: tRNA-Pro [K14232]
* U769_11410: tRNA-Pro [K14232]
* U769_24880: tRNA-Pro [K14232]
* U769_10690: tRNA-Ser [K14233]
* U769_12155: tRNA-Ser [K14233]
* U769_20745: tRNA-Ser [K14233]
* U769_21280: tRNA-Ser [K14233]
* U769_03455: tRNA-Thr [K14234]
* U769_24315: tRNA-Thr [K14234]
* U769_28180: tRNA-Thr [K14234]
* U769_03465: tRNA-Trp [K14235]
* U769_03445: tRNA-Tyr [K14236]
* U769_08550: tRNA-Val [K14237]
* U769_09430: tRNA-Val [K14237]
* U769_11140: tRNA-Val [K14237]
* U769_26360: tRNA-Sec [K14238]
